# Cysteine and methionine metabolism - Acinetobacter sp. A1-4-2
KEGG pathway acaz00270
Organism: Acinetobacter sp. A1-4-2 (Prokaryotes > Bacteria > other Gammaproteobacteria > Acinetobacter)
Derived from the reference map by orthology, which does not show that the pathway is active here.
Only part of this genome's gene assignments is listed here.
Class: Metabolism > Amino acid metabolism

Methionine degradation (module M00035, partly present):
1) L-Methionine => S-Adenosyl-L-methionine. Orthophosphate + Diphosphate + S-Adenosyl-L-methionine <=> ATP + L-Methionine + H2O (R00177, EC 2.5.1.6). Catalysed by S-adenosylmethionine synthetase: metK (ABJ384_06045).
2) S-Adenosyl-L-methionine => S-Adenosyl-L-homocysteine. Reaction R04858.
3) S-Adenosyl-L-homocysteine => L-Homocysteine. S-Adenosyl-L-homocysteine + H2O <=> Adenosine + L-Homocysteine (R00192, EC 3.13.2.1). Catalysed by adenosylhomocysteinase: ahcY (ABJ384_10100).
4) L-Serine + L-Homocysteine => L-Cystathionine. Reaction R01290.

Further reactions:
* 4-Phospho-L-aspartate => L-Aspartate 4-semialdehyde. L-Aspartate 4-semialdehyde + Orthophosphate + NADP+ <=> 4-Phospho-L-aspartate + NADPH + H+ (R02291, EC 1.2.1.11). Catalysed by aspartate-semialdehyde dehydrogenase: asd (ABJ384_12735).
* O-Acetyl-L-serine + Hydrogen sulfide => L-Cysteine. O-Acetyl-L-serine + Hydrogen sulfide <=> L-Cysteine + Acetate (R00897, EC 2.5.1.47). Catalysed by cysteine synthase: cysK (ABJ384_07385).
* (S)-2-Aminobutanoate => gamma-L-Glutamyl-L-2-aminobutyrate. ATP + L-Glutamate + (S)-2-Aminobutanoate <=> ADP + Orthophosphate + gamma-L-Glutamyl-L-2-aminobutyrate (R10993, EC 6.3.2.2). Catalysed by glutamate---cysteine ligase: gshA (ABJ384_00385).
* O-Phospho-L-serine <=> 3-Phosphonooxypyruvate. O-Phospho-L-serine + 2-Oxoglutarate <=> 3-Phosphonooxypyruvate + L-Glutamate (R04173, EC 2.6.1.52). Catalysed by phosphoserine aminotransferase: serC (ABJ384_09985).
* O-Phospho-L-serine => L-Cysteine. O-Phospho-L-serine + Hydrogen sulfide <=> L-Cysteine + Orthophosphate (R07274, EC 2.5.1.47). Catalysed by cysteine synthase: cysK.
* O-Acetyl-L-serine => S-Sulfo-L-cysteine. O-Acetyl-L-serine + Thiosulfate <=> S-Sulfo-L-cysteine + Acetate (R03132, EC 2.5.1.144). Catalysed by S-sulfo-L-cysteine synthase (O-acetyl-L-serine-dependent): cysM (ABJ384_02550).
